Fatty acid biosynthesis in Limosilactobacillus reuteri
Subsystem of Lactobacillus reuteri strain KLR2002 (Tjmoutinho/Lactobacillus), a genome-scale metabolic model of Limosilactobacillus reuteri. It holds 18 reactions and 4 genes.
The model file names no subsystems; reactions are grouped by the subsystem or pathway that their identifiers have in BiGG, VMH, KEGG or MetaCyc, so a group may be only a fragment of its pathway.

1. Dodecanoyl-[acyl-carrier protein]:malonyl-CoA C-acyltransferase(decarboxylating, oxoacyl- and enoyl-reducing), EC 1.3.1.9, 2.3.1.86
   NADH + 2 H+ + (2E)-Dodecenoyl-[acp] -> NAD + Dodecanoyl-ACP  (cytosol)
   Genes: 1598_._296_._peg_._1584

2. dodecanoyl-[acyl-carrier-protein]:malonyl-[acyl-carrier-protein] C-acyltransferase (decarboxylating), EC 2.3.1.179, 2.3.1.180, 2.3.1.41
   Dodecanoyl-ACP + Malonyl-acyl-carrierprotein- -> CO2 + 3-oxotetradecanoyl-acp + ACP  (cytosol)
   Genes: 1598_._296_._peg_._1590 and 1598_._296_._peg_._1594

3. [Acyl-carrier-protein] acetyltransferase
   CoA + H+ + hexadecanoyl-acp <-> Palmitoyl-CoA + ACP  (cytosol)
   Genes: 1598_._296_._peg_._1592

4. Malonyl-CoA:[acyl-carrier-protein] S-malonyltransferase, EC 2.3.1.39, 2.3.1.85, 2.3.1.86
   H+ + Malonyl-CoA + ACP <-> CoA + Malonyl-acyl-carrierprotein-  (cytosol)
   Genes: 1598_._296_._peg_._1592

5. butyryl-[acyl-carrier protein]:malonyl-[acyl-carrier-protein] C-acyltransferase (decarboxylating), EC 2.3.1.179, 2.3.1.180, 2.3.1.41
   Butyryl-ACP + Malonyl-acyl-carrierprotein- -> CO2 + 3-Oxohexanoyl-[acp] + ACP  (cytosol)
   Genes: 1598_._296_._peg_._1590 and 1598_._296_._peg_._1594

6. acetyl-CoA:[acyl-carrier-protein] S-acetyltransferase, EC 2.3.1.179, 2.3.1.180, 2.3.1.38
   Acetyl-CoA + ACP <-> CoA + Acetyl-ACP  (cytosol)
   Genes: 1598_._296_._peg_._1590 and 1598_._296_._peg_._1594

7. Acyl-[acyl-carrier-protein]:malonyl-[acyl-carrier-protein] C-acyltransferase (decarboxylating), EC 2.3.1.179, 2.3.1.180, 2.3.1.41
   Malonyl-acyl-carrierprotein- + Acetyl-ACP -> CO2 + Acetoacetyl-ACP + ACP  (cytosol)
   Genes: 1598_._296_._peg_._1590 and 1598_._296_._peg_._1594

8. hexanoyl-[acyl-carrier protein]:malonyl-[acyl-carrier-protein] C-acyltransferase (decarboxylating), EC 2.3.1.179, 2.3.1.180, 2.3.1.41
   H+ + Hexanoyl-ACP + Malonyl-acyl-carrierprotein- -> CO2 + 3-oxooctanoyl-acp + ACP  (cytosol)
   Genes: 1598_._296_._peg_._1590 and 1598_._296_._peg_._1594

9. Decanoyl-[acyl-carrier protein]:malonyl-[acyl-carrier-protein] C-acyltransferase (decarboxylating), EC 2.3.1.179, 2.3.1.180, 2.3.1.41
   Decanoyl-ACP + Malonyl-acyl-carrierprotein- -> CO2 + 3-oxododecanoyl-acp + ACP  (cytosol)
   Genes: 1598_._296_._peg_._1590 and 1598_._296_._peg_._1594

10. Tetradecanoyl-[acyl-carrier protein]:malonyl-[acyl-carrier-protein] C-acyltransferase (decarboxylating), EC 2.3.1.179, 2.3.1.180, 2.3.1.41
   Myristoyl-ACP + Malonyl-acyl-carrierprotein- -> CO2 + 3-oxohexadecanoyl-acp + ACP  (cytosol)
   Genes: 1598_._296_._peg_._1590 and 1598_._296_._peg_._1594

11. Octanoyl-[acyl-carrier protein]:malonyl-[acyl-carrier-protein] C-acyltransferase (decarboxylating), EC 2.3.1.179, 2.3.1.180, 2.3.1.41
   Octanoyl-ACP + Malonyl-acyl-carrierprotein- -> CO2 + 3-oxodecanoyl-acp + ACP  (cytosol)
   Genes: 1598_._296_._peg_._1590 and 1598_._296_._peg_._1594

12. Decanoyl-[acyl-carrier protein]:malonyl-CoA C-acyltransferase(decarboxylating, oxoacyl- and enoyl-reducing), EC 1.3.1.9, 2.3.1.86
   NADH + 2 H+ + (2E)-Decenoyl-[acp] -> NAD + Decanoyl-ACP  (cytosol)
   Genes: 1598_._296_._peg_._1584

13. Butyryl-[acyl-carrier protein]:malonyl-CoA C-acyltransferase(decarboxylating, oxoacyl- and enoyl-reducing), EC 1.3.1.9, 2.3.1.86
   NADH + 2 H+ + But-2-enoyl-[acyl-carrier protein] -> NAD + Butyryl-ACP  (cytosol)
   Genes: 1598_._296_._peg_._1584

14. rxn07579, EC 1.3.1.-, 1.3.1.9
   NADH + H+ + (2E)-Octadecenoyl-[acp] <-> NAD + Stearoyl-[acyl-carrier protein]  (cytosol)
   Genes: 1598_._296_._peg_._1584

15. Octanoyl-[acyl-carrier protein]:malonyl-CoA C-acyltransferase(decarboxylating, oxoacyl- and enoyl-reducing), EC 1.3.1.9, 2.3.1.86
   NADH + H+ + (2E)-Octenoyl-[acp] -> NAD + Octanoyl-ACP  (cytosol)
   Genes: 1598_._296_._peg_._1584

16. Hexadecanoyl-[acyl-carrier protein]:malonyl-CoA C-acyltransferase(decarboxylating, oxoacyl- and enoyl-reducing), EC 1.3.1.9, 2.3.1.86
   NADH + H+ + (2E)-Hexadecenoyl-[acp] -> NAD + hexadecanoyl-acp  (cytosol)
   Genes: 1598_._296_._peg_._1584

17. Tetradecanoyl-[acyl-carrier protein]:malonyl-CoA C-acyltransferase(decarboxylating, oxoacyl- and enoyl-reducing), EC 1.3.1.9, 2.3.1.86
   NADH + 2 H+ + (2E)-Tetradecenoyl-[acp] -> NAD + Myristoyl-ACP  (cytosol)
   Genes: 1598_._296_._peg_._1584

18. Hexanoyl-[acyl-carrier protein]:malonyl-CoA C-acyltransferase(decarboxylating, oxoacyl- and enoyl-reducing), EC 1.3.1.9, 2.3.1.86
   NADH + H+ + (2E)-Hexenoyl-[acp] -> NAD + Hexanoyl-ACP  (cytosol)
   Genes: 1598_._296_._peg_._1584